One subsystem of Path2Models BMID000000141370, a genome-scale metabolic model of Roseiflexus castenholzii (strain DSM 13941 / HLO8): 23 reactions and 39 genes.
The model assigns no subsystems; reactions are grouped by the KEGG pathway of their KEGG reaction, so a group may be only a fragment of its pathway. Arrows are two-way because the pipeline did not curate directions.

1. 4-aminobutanoate:2-oxoglutarate aminotransferase, EC 2.6.1.19
   4-oxobutanoate + L-glutamate ⇌ 4-aminobutanoate + 2-oxoglutarate  (intracellular)
   Genes: Rcas_0117 or Rcas_2019 or Rcas_3219

2. 4-aminobutyrate transaminase (pyruvate dependent), EC 2.6.1.-, 2.6.1.96
   4-oxobutanoate + L-alanine zwitterion ⇌ 4-aminobutanoate + pyruvate  (intracellular)
   Genes: Rcas_0117 or Rcas_2019 or Rcas_3219

3. pyruvate:pyruvate acetaldehydetransferase (decarboxylating), EC 2.2.1.6, 4.1.3.18
   H(+) + 2 pyruvate ⇌ CO(2) + 2-acetyllactate  (intracellular)
   Genes: Rcas_1556 or Rcas_1557 or Rcas_3594 or MetaCyc_GH89_1576_MONOMER or MetaCyc_GH89_1577_MONOMER

4. pyruvate:ferredoxin 2-oxidoreductase (CoA-acetylating), EC 1.2.7.-, 1.2.7.1
   H(+) + CO(2) + reduced ferredoxin + acetyl-CoA(4-) ⇌ CoA + oxidized ferredoxin + pyruvate  (intracellular)
   Genes: Rcas_4052 or Rcas_1946 or Rcas_2011 or Rcas_2012 or Rcas_2013 or Rcas_2104 or MetaCyc_GH89_3620_MONOMER

5. Acetyl-CoA:formate C-acetyltransferase, EC 1.97.1.4, 2.3.1.54
   CoA + pyruvate ⇌ acetyl-CoA(4-) + formate  (intracellular)
   Genes: Rcas_1946 or Rcas_2011 or Rcas_2012 or Rcas_2013 or Rcas_2104

6. Acetyl-CoA:acetyl-CoA C-acetyltransferase, EC 2.3.1.16, 2.3.1.9
   CoA + acetoacetyl-CoA(4-) ⇌ 2 acetyl-CoA(4-)  (intracellular)
   Genes: Rcas_0702 or Rcas_0983 or Rcas_2480 or Rcas_3206

7. acetyl-CoA:acetoacetyl-CoA C-acetyltransferase (thioester-hydrolysing, carboxymethyl-forming), EC 2.3.3.10, 4.1.3.5
   H(+) + CoA + (3S)-3-hydroxy-3-methylglutaryl-CoA(5-) ⇌ acetoacetyl-CoA(4-) + H2O + acetyl-CoA(4-)  (intracellular)
   Genes: Rcas_0982

8. (S)-3-Hydroxybutanoyl-CoA:NAD+ oxidoreductase, EC 1.1.1.157, 1.1.1.211, 1.1.1.35
   H(+) + NADH(2-) + acetoacetyl-CoA(4-) ⇌ (S)-3-hydroxybutanoyl-CoA(4-) + NAD(+)  (intracellular)
   Genes: Rcas_1887

9. (S)-3-Hydroxybutanoyl-CoA hydro-lyase, EC 4.2.1.-, 4.2.1.116, 4.2.1.17, 4.2.1.55
   H2O + crotonoyl-CoA(4-) ⇌ (S)-3-hydroxybutanoyl-CoA(4-)  (intracellular)
   Genes: Rcas_3163 or MetaCyc_GH89_924_MONOMER or MetaCyc_GH89_987_MONOMER or MetaCyc_GH89_3205_MONOMER

10. (S)-3-Hydroxybutanoyl-CoA:NADP+ oxidoreductase, EC 1.1.1.157, 1.1.1.35
   H(+) + acetoacetyl-CoA(4-) + NADPH ⇌ (S)-3-hydroxybutanoyl-CoA(4-) + NADP(+)  (intracellular)
   Genes: Rcas_1887

11. R03545, EC 1.1.1.-
   H(+) + butanal + NADPH ⇌ butan-1-ol + NADP(+)  (intracellular)

12. R03544, EC 1.1.1.-
   H(+) + NADH(2-) + butanal ⇌ butan-1-ol + NAD(+)  (intracellular)

13. butanal:NAD+ oxidoreductase (CoA-acylating), EC 1.2.1.10, 1.2.1.57
   H(+) + NADH(2-) + butanoyl-CoA ⇌ butanal + CoA + NAD(+)  (intracellular)
   Genes: Rcas_2411

14. Butanoyl-CoA:(acceptor) 2,3-oxidoreductase, EC 1.3.1.44, 1.3.8.1, 1.3.99.2
   H(+) + NADH(2-) + crotonoyl-CoA(4-) ⇌ butanoyl-CoA + NAD(+)  (intracellular)
   Genes: Rcas_1888

15. Butanoyl-CoA:oxygen 2-oxidoreductase, EC 1.3.3.6, 1.3.8.1, 1.3.8.7, 1.3.99.-, 1.3.99.2, 1.3.99.3
   H(+) + crotonoyl-CoA(4-) + FADH2 ⇌ H(+) + butanoyl-CoA + FAD  (intracellular)
   Genes: Rcas_1888

16. butanoyl-CoA:phosphate butanoyltransferase, EC 2.3.1.19
   CoA + butanoyl phosphate(2-) ⇌ butanoyl-CoA + phosphate  (intracellular)
   Genes: Rcas_3315 or MetaCyc_GH89_3357_MONOMER

17. Butanoyl-CoA:acetate CoA-transferase, EC 2.8.3.8
   acetyl-CoA(4-) + butyrate ⇌ butanoyl-CoA + acetate  (intracellular)
   Genes: MetaCyc_GH89_3819_MONOMER

18. Acetoacetate:CoA ligase (AMP-forming), EC 6.2.1.16
   diphosphate(3-) + acetoacetyl-CoA(4-) + AMP ⇌ CoA + acetoacetate + ATP  (intracellular)
   Genes: Rcas_3829

19. (S)-3-hydroxy-3-methylglutaryl-CoA acetoacetate-lyase (acetyl-CoA-forming), EC 4.1.3.4
   acetoacetate + acetyl-CoA(4-) ⇌ (3S)-3-hydroxy-3-methylglutaryl-CoA(5-)  (intracellular)
   Genes: Rcas_0594 or Rcas_3494 or Rcas_3515

20. Glutaconyl-1-CoA carboxy-lyase, EC 1.3.8.6, 4.1.1.70
   H(+) + trans-glutaconyl-CoA ⇌ CO(2) + crotonoyl-CoA(4-)  (intracellular)
   Genes: MetaCyc_GH89_963_MONOMER

21. (3R)-3-Hydroxybutanoyl-CoA hydro-lyase, EC 1.1.1.36, 4.2.1.55
   H2O + crotonoyl-CoA(4-) ⇌ (R)-3-hydroxybutanoyl-CoA(4-)  (intracellular)
   Genes: Rcas_3163

22. R04254, EC 2.3.1.-
   CoA + poly(3-hydroxybutyrate) ⇌ (R)-3-hydroxybutanoyl-CoA(4-)  (intracellular)
   Genes: Rcas_0105

23. Succinate:ubiquinone oxidoreductase, EC 1.3.5.1
   succinate(2-) + Ubiquinone ⇌ Ubiquinol + fumarate(2-)  (intracellular)
   Genes: Rcas_3079 or Rcas_3080 or Rcas_3081

Genes: Rcas_1887, Rcas_1888, Rcas_0702, Rcas_0983, Rcas_2480, Rcas_3206, Rcas_0982, Rcas_0594, Rcas_3494, Rcas_3515, Rcas_0117, Rcas_2019, Rcas_3219, Rcas_1556, Rcas_1557, Rcas_3594, MetaCyc_GH89_1576_MONOMER, MetaCyc_GH89_1577_MONOMER, Rcas_3163, Rcas_3829, Rcas_0105, Rcas_3315, MetaCyc_GH89_3357_MONOMER, Rcas_2411, MetaCyc_GH89_924_MONOMER, MetaCyc_GH89_987_MONOMER, MetaCyc_GH89_3205_MONOMER, Rcas_4052, Rcas_1946, Rcas_2011, Rcas_2012, Rcas_2013, Rcas_2104, MetaCyc_GH89_3620_MONOMER, Rcas_3079, Rcas_3080, Rcas_3081, MetaCyc_GH89_963_MONOMER, MetaCyc_GH89_3819_MONOMER

Subsystem: Butanoate metabolism